Pathway: Fatty acid metabolism - Granulicella tundricola
KEGG pathway acm01212
Organism: Granulicella tundricola (Prokaryotes > Bacteria > Acidobacteriota > Granulicella)
Genes are placed on KEGG's reference pathway by orthology. The organism may not use every step.
Class: Pathway map

Fatty acid biosynthesis, elongation (module M00083, complete in this genome)
1. Acetyl-[acyl-carrier protein] + Malonyl-[acyl-carrier protein] => Acetoacetyl-[acp]. Acetyl-[acyl-carrier protein] + Malonyl-[acyl-carrier protein] <=> Acetoacetyl-[acp] + CO2 + Acyl-carrier protein (R04355, EC 2.3.1.179). Catalysed by 3-oxoacyl-[acyl-carrier-protein] synthase II: AciX9_1781, AciX9_3540.
2. Acetoacetyl-[acp] => (3R)-3-Hydroxybutanoyl-[acyl-carrier protein]. (3R)-3-Hydroxybutanoyl-[acyl-carrier protein] + NADP+ <=> Acetoacetyl-[acp] + NADPH + H+ (R04533, EC 1.1.1.100). Catalysed by 3-oxoacyl-[acyl-carrier protein] reductase: AciX9_0137, AciX9_0193, AciX9_0488, AciX9_0676, AciX9_0690, AciX9_1069, AciX9_2217, AciX9_2850, AciX9_3966.
3. (3R)-3-Hydroxybutanoyl-[acyl-carrier protein] => But-2-enoyl-[acyl-carrier protein]. (3R)-3-Hydroxybutanoyl-[acyl-carrier protein] <=> But-2-enoyl-[acyl-carrier protein] + H2O (R04428, EC 4.2.1.59). Catalysed by 3-hydroxyacyl-[acyl-carrier-protein] dehydratase: AciX9_0678.
4. But-2-enoyl-[acyl-carrier protein] => Butyryl-[acp]. Butyryl-[acp] + NAD+ <=> But-2-enoyl-[acyl-carrier protein] + NADH + H+ (R04429, EC 1.3.1.9). Catalysed by enoyl-[acyl-carrier protein] reductase I: AciX9_1295. Alternatively: Butyryl-[acp] + NADP+ <=> But-2-enoyl-[acyl-carrier protein] + NADPH + H+ (R04430, EC 1.3.1.10). Catalysed by enoyl-[acyl-carrier protein] reductase I: AciX9_1295.
5. Butyryl-[acp] + Malonyl-[acyl-carrier protein] => 3-Oxohexanoyl-[acp]. Butyryl-[acp] + Malonyl-[acyl-carrier protein] <=> 3-Oxohexanoyl-[acp] + CO2 + Acyl-carrier protein (R04952, EC 2.3.1.179). Catalysed by 3-oxoacyl-[acyl-carrier-protein] synthase II: AciX9_1781, AciX9_3540.
6. 3-Oxohexanoyl-[acp] => (3R)-3-Hydroxyhexanoyl-[acyl-carrier protein]. (3R)-3-Hydroxyhexanoyl-[acyl-carrier protein] + NADP+ <=> 3-Oxohexanoyl-[acp] + NADPH + H+ (R04953, EC 1.1.1.100). Catalysed by 3-oxoacyl-[acyl-carrier protein] reductase: AciX9_0137, AciX9_0193, AciX9_0488, AciX9_0676, AciX9_0690, AciX9_1069, AciX9_2217, AciX9_2850, AciX9_3966.
7. (3R)-3-Hydroxyhexanoyl-[acyl-carrier protein] => trans-Hex-2-enoyl-[acp]. (3R)-3-Hydroxyhexanoyl-[acyl-carrier protein] <=> trans-Hex-2-enoyl-[acp] + H2O (R04954, EC 4.2.1.59). Catalysed by 3-hydroxyacyl-[acyl-carrier-protein] dehydratase: AciX9_0678.
8. trans-Hex-2-enoyl-[acp] => Hexanoyl-[acp]. Hexanoyl-[acp] + NAD+ <=> trans-Hex-2-enoyl-[acp] + NADH + H+ (R04955, EC 1.3.1.9). Catalysed by enoyl-[acyl-carrier protein] reductase I: AciX9_1295. Alternatively: Hexanoyl-[acp] + NADP+ <=> trans-Hex-2-enoyl-[acp] + NADPH + H+ (R04956, EC 1.3.1.10). Catalysed by enoyl-[acyl-carrier protein] reductase I: AciX9_1295.
9. Hexanoyl-[acp] + Malonyl-[acyl-carrier protein] => 3-Oxooctanoyl-[acp]. Hexanoyl-[acp] + Malonyl-[acyl-carrier protein] <=> 3-Oxooctanoyl-[acp] + CO2 + Acyl-carrier protein (R04957, EC 2.3.1.179). Catalysed by 3-oxoacyl-[acyl-carrier-protein] synthase II: AciX9_1781, AciX9_3540.
10. 3-Oxooctanoyl-[acp] => (3R)-3-Hydroxyoctanoyl-[acyl-carrier protein]. (3R)-3-Hydroxyoctanoyl-[acyl-carrier protein] + NADP+ <=> 3-Oxooctanoyl-[acp] + NADPH + H+ (R04536, EC 1.1.1.100). Catalysed by 3-oxoacyl-[acyl-carrier protein] reductase: AciX9_0137, AciX9_0193, AciX9_0488, AciX9_0676, AciX9_0690, AciX9_1069, AciX9_2217, AciX9_2850, AciX9_3966.
11. (3R)-3-Hydroxyoctanoyl-[acyl-carrier protein] => trans-Oct-2-enoyl-[acp]. (3R)-3-Hydroxyoctanoyl-[acyl-carrier protein] <=> trans-Oct-2-enoyl-[acp] + H2O (R04537, EC 4.2.1.59). Catalysed by 3-hydroxyacyl-[acyl-carrier-protein] dehydratase: AciX9_0678.
12. trans-Oct-2-enoyl-[acp] => Octanoyl-[acp]. Octanoyl-[acp] + NAD+ <=> trans-Oct-2-enoyl-[acp] + NADH + H+ (R04958, EC 1.3.1.9). Catalysed by enoyl-[acyl-carrier protein] reductase I: AciX9_1295. Alternatively: Octanoyl-[acp] + NADP+ <=> trans-Oct-2-enoyl-[acp] + NADPH + H+ (R04959, EC 1.3.1.10). Catalysed by enoyl-[acyl-carrier protein] reductase I: AciX9_1295.
13. Octanoyl-[acp] + Malonyl-[acyl-carrier protein] => 3-Oxodecanoyl-[acp]. Octanoyl-[acp] + Malonyl-[acyl-carrier protein] <=> 3-Oxodecanoyl-[acp] + CO2 + Acyl-carrier protein (R04960, EC 2.3.1.179). Catalysed by 3-oxoacyl-[acyl-carrier-protein] synthase II: AciX9_1781, AciX9_3540.
14. 3-Oxodecanoyl-[acp] => (3R)-3-Hydroxydecanoyl-[acyl-carrier protein]. (3R)-3-Hydroxydecanoyl-[acyl-carrier protein] + NADP+ <=> 3-Oxodecanoyl-[acp] + NADPH (R04534, EC 1.1.1.100). Catalysed by 3-oxoacyl-[acyl-carrier protein] reductase: AciX9_0137, AciX9_0193, AciX9_0488, AciX9_0676, AciX9_0690, AciX9_1069, AciX9_2217, AciX9_2850, AciX9_3966.
15. (3R)-3-Hydroxydecanoyl-[acyl-carrier protein] => trans-Dec-2-enoyl-[acp]. (3R)-3-Hydroxydecanoyl-[acyl-carrier protein] <=> trans-Dec-2-enoyl-[acp] + H2O (R04535, EC 4.2.1.59). Catalysed by 3-hydroxyacyl-[acyl-carrier-protein] dehydratase: AciX9_0678.
16. trans-Dec-2-enoyl-[acp] => Decanoyl-[acp]. Decanoyl-[acp] + NAD+ <=> trans-Dec-2-enoyl-[acp] + NADH + H+ (R04961, EC 1.3.1.9). Catalysed by enoyl-[acyl-carrier protein] reductase I: AciX9_1295. Alternatively: Decanoyl-[acp] + NADP+ <=> trans-Dec-2-enoyl-[acp] + NADPH + H+ (R04962, EC 1.3.1.10). Catalysed by enoyl-[acyl-carrier protein] reductase I: AciX9_1295.
17. Decanoyl-[acp] + Malonyl-[acyl-carrier protein] => 3-Oxododecanoyl-[acp]. Decanoyl-[acp] + Malonyl-[acyl-carrier protein] <=> 3-Oxododecanoyl-[acp] + CO2 + Acyl-carrier protein (R04963, EC 2.3.1.179). Catalysed by 3-oxoacyl-[acyl-carrier-protein] synthase II: AciX9_1781, AciX9_3540.
18. 3-Oxododecanoyl-[acp] => (3R)-3-Hydroxydodecanoyl-[acyl-carrier protein]. (3R)-3-Hydroxydodecanoyl-[acyl-carrier protein] + NADP+ <=> 3-Oxododecanoyl-[acp] + NADPH + H+ (R04964, EC 1.1.1.100). Catalysed by 3-oxoacyl-[acyl-carrier protein] reductase: AciX9_0137, AciX9_0193, AciX9_0488, AciX9_0676, AciX9_0690, AciX9_1069, AciX9_2217, AciX9_2850, AciX9_3966.
19. (3R)-3-Hydroxydodecanoyl-[acyl-carrier protein] => trans-Dodec-2-enoyl-[acp]. (3R)-3-Hydroxydodecanoyl-[acyl-carrier protein] <=> trans-Dodec-2-enoyl-[acp] + H2O (R04965, EC 4.2.1.59). Catalysed by 3-hydroxyacyl-[acyl-carrier-protein] dehydratase: AciX9_0678.
20. trans-Dodec-2-enoyl-[acp] => Dodecanoyl-[acyl-carrier protein]. Dodecanoyl-[acyl-carrier protein] + NAD+ <=> trans-Dodec-2-enoyl-[acp] + NADH + H+ (R04724, EC 1.3.1.9). Catalysed by enoyl-[acyl-carrier protein] reductase I: AciX9_1295. Alternatively: Dodecanoyl-[acyl-carrier protein] + NADP+ <=> trans-Dodec-2-enoyl-[acp] + NADPH + H+ (R04725, EC 1.3.1.10). Catalysed by enoyl-[acyl-carrier protein] reductase I: AciX9_1295.
21. Dodecanoyl-[acyl-carrier protein] + Malonyl-[acyl-carrier protein] => 3-Oxotetradecanoyl-[acp]. Dodecanoyl-[acyl-carrier protein] + Malonyl-[acyl-carrier protein] <=> 3-Oxotetradecanoyl-[acp] + CO2 + Acyl-carrier protein (R04726, EC 2.3.1.179). Catalysed by 3-oxoacyl-[acyl-carrier-protein] synthase II: AciX9_1781, AciX9_3540.
22. 3-Oxotetradecanoyl-[acp] => (3R)-3-Hydroxytetradecanoyl-[acyl-carrier protein]. (3R)-3-Hydroxytetradecanoyl-[acyl-carrier protein] + NADP+ <=> 3-Oxotetradecanoyl-[acp] + NADPH + H+ (R04566, EC 1.1.1.100). Catalysed by 3-oxoacyl-[acyl-carrier protein] reductase: AciX9_0137, AciX9_0193, AciX9_0488, AciX9_0676, AciX9_0690, AciX9_1069, AciX9_2217, AciX9_2850, AciX9_3966.
23. (3R)-3-Hydroxytetradecanoyl-[acyl-carrier protein] => trans-Tetradec-2-enoyl-[acp]. (3R)-3-Hydroxytetradecanoyl-[acyl-carrier protein] <=> trans-Tetradec-2-enoyl-[acp] + H2O (R04568, EC 4.2.1.59). Catalysed by 3-hydroxyacyl-[acyl-carrier-protein] dehydratase: AciX9_0678.
24. trans-Tetradec-2-enoyl-[acp] => Tetradecanoyl-[acp]. Tetradecanoyl-[acp] + NAD+ <=> trans-Tetradec-2-enoyl-[acp] + NADH + H+ (R04966, EC 1.3.1.9). Catalysed by enoyl-[acyl-carrier protein] reductase I: AciX9_1295. Alternatively: Tetradecanoyl-[acp] + NADP+ <=> trans-Tetradec-2-enoyl-[acp] + NADPH + H+ (R04967, EC 1.3.1.10). Catalysed by enoyl-[acyl-carrier protein] reductase I: AciX9_1295.
25. Tetradecanoyl-[acp] + Malonyl-[acyl-carrier protein] => 3-Oxohexadecanoyl-[acp]. Tetradecanoyl-[acp] + Malonyl-[acyl-carrier protein] <=> 3-Oxohexadecanoyl-[acp] + CO2 + Acyl-carrier protein (R04968, EC 2.3.1.179). Catalysed by 3-oxoacyl-[acyl-carrier-protein] synthase II: AciX9_1781, AciX9_3540.
26. 3-Oxohexadecanoyl-[acp] => (3R)-3-Hydroxypalmitoyl-[acyl-carrier protein]. (3R)-3-Hydroxypalmitoyl-[acyl-carrier protein] + NADP+ <=> 3-Oxohexadecanoyl-[acp] + NADPH + H+ (R04543, EC 1.1.1.100). Catalysed by 3-oxoacyl-[acyl-carrier protein] reductase: AciX9_0137, AciX9_0193, AciX9_0488, AciX9_0676, AciX9_0690, AciX9_1069, AciX9_2217, AciX9_2850, AciX9_3966.
27. (3R)-3-Hydroxypalmitoyl-[acyl-carrier protein] => trans-Hexadec-2-enoyl-[acp]. (3R)-3-Hydroxypalmitoyl-[acyl-carrier protein] <=> trans-Hexadec-2-enoyl-[acp] + H2O (R04544, EC 4.2.1.59). Catalysed by 3-hydroxyacyl-[acyl-carrier-protein] dehydratase: AciX9_0678.
28. trans-Hexadec-2-enoyl-[acp] => Hexadecanoyl-[acp]. Hexadecanoyl-[acp] + NAD+ <=> trans-Hexadec-2-enoyl-[acp] + NADH + H+ (R04969, EC 1.3.1.9). Catalysed by enoyl-[acyl-carrier protein] reductase I: AciX9_1295. Alternatively: Hexadecanoyl-[acp] + NADP+ <=> trans-Hexadec-2-enoyl-[acp] + NADPH + H+ (R04970, EC 1.3.1.10). Catalysed by enoyl-[acyl-carrier protein] reductase I: AciX9_1295.

Fatty acid biosynthesis, initiation (module M00082, complete in this genome)
1. Acetyl-CoA => Malonyl-CoA. ATP + Acetyl-CoA + HCO3- <=> ADP + Orthophosphate + Malonyl-CoA (R00742, EC 6.4.1.2). Catalysed by acetyl-CoA carboxylase, biotin carboxylase subunit: AciX9_1888; acetyl-CoA carboxylase carboxyl transferase subunit alpha: AciX9_2198; acetyl-CoA carboxylase carboxyl transferase subunit beta: AciX9_3747; acetyl-CoA carboxylase biotin carboxyl carrier protein: AciX9_1889.
2. Malonyl-CoA => Malonyl-[acyl-carrier protein]. Malonyl-CoA + Acyl-carrier protein <=> CoA + Malonyl-[acyl-carrier protein] (R01626, EC 2.3.1.39). Catalysed by [acyl-carrier-protein] S-malonyltransferase: AciX9_0236.
3. From the substrate of step 1: Acetyl-CoA => Acetyl-[acyl-carrier protein]. Reaction R01624. No gene is listed for this step.
4. Acetyl-[acyl-carrier protein] + Malonyl-[acyl-carrier protein] => Acetoacetyl-[acp]. Reaction R04355 (AciX9_1781, AciX9_3540), as in step 1 of module M00083.
  Alternative to steps 3-4: Acetyl-CoA + Malonyl-[acyl-carrier protein] => Acetoacetyl-[acp]. Acetyl-CoA + Malonyl-[acyl-carrier protein] <=> Acetoacetyl-[acp] + CoA + CO2 (R10707, EC 2.3.1.180). Catalysed by 3-oxoacyl-[acyl-carrier-protein] synthase III: AciX9_2774.

Further reactions
  (S)-3-Hydroxyhexadecanoyl-CoA <=> 3-Oxopalmitoyl-CoA. (S)-3-Hydroxyhexadecanoyl-CoA + NAD+ <=> 3-Oxopalmitoyl-CoA + NADH + H+ (R04737, EC 1.1.1.35). Catalysed by 3-hydroxyacyl-CoA dehydrogenase: AciX9_2143.
  3-Oxopalmitoyl-CoA <=> Tetradecanoyl-CoA + Acetyl-CoA. Tetradecanoyl-CoA + Acetyl-CoA <=> CoA + 3-Oxopalmitoyl-CoA (R03991, EC 2.3.1.16). Catalysed by acetyl-CoA acyltransferase: AciX9_2142.
  (S)-3-Hydroxytetradecanoyl-CoA <=> 3-Oxotetradecanoyl-CoA. (S)-3-Hydroxytetradecanoyl-CoA + NAD+ <=> 3-Oxotetradecanoyl-CoA + NADH (R04739, EC 1.1.1.35). Catalysed by 3-hydroxyacyl-CoA dehydrogenase: AciX9_2143.
  3-Oxotetradecanoyl-CoA <=> Lauroyl-CoA + Acetyl-CoA. Lauroyl-CoA + Acetyl-CoA <=> CoA + 3-Oxotetradecanoyl-CoA (R03858, EC 2.3.1.16). Catalysed by acetyl-CoA acyltransferase: AciX9_2142.
  (S)-3-Hydroxydodecanoyl-CoA <=> 3-Oxododecanoyl-CoA. (S)-3-Hydroxydodecanoyl-CoA + NAD+ <=> 3-Oxododecanoyl-CoA + NADH + H+ (R04741, EC 1.1.1.35). Catalysed by 3-hydroxyacyl-CoA dehydrogenase: AciX9_2143.
  3-Oxododecanoyl-CoA <=> Decanoyl-CoA + Acetyl-CoA. Decanoyl-CoA + Acetyl-CoA <=> CoA + 3-Oxododecanoyl-CoA (R04742, EC 2.3.1.16). Catalysed by acetyl-CoA acyltransferase: AciX9_2142.
  (S)-Hydroxydecanoyl-CoA <=> 3-Oxodecanoyl-CoA. (S)-Hydroxydecanoyl-CoA + NAD+ <=> 3-Oxodecanoyl-CoA + NADH + H+ (R04743, EC 1.1.1.35). Catalysed by 3-hydroxyacyl-CoA dehydrogenase: AciX9_2143.
  3-Oxodecanoyl-CoA <=> Octanoyl-CoA + Acetyl-CoA. Octanoyl-CoA + Acetyl-CoA <=> CoA + 3-Oxodecanoyl-CoA (R03778, EC 2.3.1.16). Catalysed by acetyl-CoA acyltransferase: AciX9_2142.
  (S)-3-Hydroxyoctanoyl-CoA <=> 3-Oxooctanoyl-CoA. (S)-3-Hydroxyoctanoyl-CoA + NAD+ <=> 3-Oxooctanoyl-CoA + NADH + H+ (R04745, EC 1.1.1.35). Catalysed by 3-hydroxyacyl-CoA dehydrogenase: AciX9_2143.
  3-Oxooctanoyl-CoA <=> Hexanoyl-CoA + Acetyl-CoA. Hexanoyl-CoA + Acetyl-CoA <=> CoA + 3-Oxooctanoyl-CoA (R04747, EC 2.3.1.16). Catalysed by acetyl-CoA acyltransferase: AciX9_2142.
  (S)-Hydroxyhexanoyl-CoA <=> 3-Oxohexanoyl-CoA. (S)-Hydroxyhexanoyl-CoA + NAD+ <=> 3-Oxohexanoyl-CoA + NADH + H+ (R04748, EC 1.1.1.35). Catalysed by 3-hydroxyacyl-CoA dehydrogenase: AciX9_2143.
  3-Oxohexanoyl-CoA <=> Butanoyl-CoA + Acetyl-CoA. Acetyl-CoA + Butanoyl-CoA <=> CoA + 3-Oxohexanoyl-CoA (R01177, EC 2.3.1.16, 2.3.1.9). Catalysed by acetyl-CoA C-acetyltransferase: AciX9_1021; acetyl-CoA acyltransferase: AciX9_2142.
  (S)-3-Hydroxybutanoyl-CoA <=> Acetoacetyl-CoA. (S)-3-Hydroxybutanoyl-CoA + NAD+ <=> Acetoacetyl-CoA + NADH + H+ (R01975, EC 1.1.1.35). Catalysed by 3-hydroxyacyl-CoA dehydrogenase: AciX9_2143.
  Acetoacetyl-CoA <=> Acetyl-CoA. 2 Acetyl-CoA <=> CoA + Acetoacetyl-CoA (R00238, EC 2.3.1.16, 2.3.1.9). Catalysed by acetyl-CoA C-acetyltransferase: AciX9_1021; acetyl-CoA acyltransferase: AciX9_2142.
  Hexadecanoic acid => Palmitoyl-CoA. ATP + Hexadecanoic acid + CoA <=> AMP + Palmitoyl-CoA + Diphosphate (R01280, EC 6.2.1.3). Catalysed by long-chain-fatty-acid---CoA ligase: AciX9_1896, AciX9_4042.
  Hexadecanoyl-[acp] => 3-Oxostearoyl-[acp]. Hexadecanoyl-[acp] + Malonyl-[acyl-carrier protein] <=> 3-Oxostearoyl-[acp] + Acyl-carrier protein + CO2 (R07762, EC 2.3.1.179). Catalysed by 3-oxoacyl-[acyl-carrier-protein] synthase II: AciX9_1781, AciX9_3540.
  3-Oxostearoyl-[acp] => (3R)-3-Hydroxyoctadecanoyl-[acyl-carrier protein]. 3-Oxostearoyl-[acp] + NADPH + H+ <=> (3R)-3-Hydroxyoctadecanoyl-[acyl-carrier protein] + NADP+ (R07763, EC 1.1.1.100). Catalysed by 3-oxoacyl-[acyl-carrier protein] reductase: AciX9_0137, AciX9_0193, AciX9_0488, AciX9_0676, AciX9_0690, AciX9_1069, AciX9_2217, AciX9_2850, AciX9_3966.
  (3R)-3-Hydroxyoctadecanoyl-[acyl-carrier protein] => (2E)-Octadecenoyl-[acp]. (3R)-3-Hydroxyoctadecanoyl-[acyl-carrier protein] <=> (2E)-Octadecenoyl-[acp] + H2O (R07764, EC 2.3.1.-, 4.2.1.-). Catalysed by 3-hydroxyacyl-[acyl-carrier-protein] dehydratase: AciX9_0678.
  (2E)-Octadecenoyl-[acp] => Octadecanoyl-[acyl-carrier protein]. (2E)-Octadecenoyl-[acp] + NADH + H+ <=> Octadecanoyl-[acyl-carrier protein] + NAD+ (R07765, EC 1.3.1.9). Catalysed by enoyl-[acyl-carrier protein] reductase I: AciX9_1295.

Modules complete in this genome
  beta-Oxidation, acyl-CoA synthesis (M00086)
  Fatty acid biosynthesis, initiation (M00082)
  Fatty acid biosynthesis, elongation (M00083)
